One subsystem of Path2Models BMID000000141821, a genome-scale metabolic model of Salmonella schwarzengrund (strain CVM19633): 4 reactions and 4 genes.
The model assigns no subsystems; reactions are grouped by the KEGG pathway of their KEGG reaction, so a group may be only a fragment of its pathway. Arrows are two-way because the pipeline did not curate directions.

reaction | equation | compartment | EC | gene rule | PMID
3-methylcrotonyl-CoA:acetyl-CoA C-acyltransferase | CoA + 5-methyl-3-oxo-4-hexenoyl-CoA <-> acetyl-CoA(4-) + 3-methylbut-2-enoyl-CoA | intracellular | 2.3.1.16 | SeSA_A2618 or SeSA_A4189 | -
7-methyl-3-oxo-6-octenoyl-CoA:acetyl-CoA C-acyltransferase | CoA + 7-methyl-3-oxooct-6-enoyl-CoA OK <-> acetyl-CoA(4-) + 5-methylhex-4-enoyl-CoA | intracellular | 2.3.1.-, 2.3.1.16 | SeSA_A2618 or SeSA_A4189 | -
3-hydroxy-5-methylhex-4-enoyl-CoA:NAD+ oxidoreductase | H(+) + NADH(2-) + 5-methyl-3-oxo-4-hexenoyl-CoA <-> 3-hydroxy-5-methylhex-4-enoyl-CoA + NAD(+) | intracellular | 1.1.1.35 | SeSA_A2617 or SeSA_A4190 | -
3-hydroxy-5-methylhex-4-enoyl-CoA hydro-lyase | H2O + (2E)-5-methylhexa-2,4-dienoyl-CoA <-> 3-hydroxy-5-methylhex-4-enoyl-CoA | intracellular | 4.2.1.-, 4.2.1.17 | SeSA_A2617 or SeSA_A4190 | -

Subsystem: Geraniol degradation